Organism: Escherichia coli
Category: Metabolite Pathway / Metabolic

Description
Phospholipids are membrane components in E. coli. The major phospholipids of E. coli are phosphatidylethanolamine, phosphatidylglycerol, and cardiolipin. All phospholipids contain sn-glycerol-3-phosphate esterified with fatty acids at the sn-1 and sn-2 positions. The reaction starts from a glycerone phosphate (dihydroxyacetone phosphate) produced in glycolysis. The glycerone phosphate is transformed into an sn-glycerol 3-phosphate (glycerol 3 phosphate) by NADPH-driven glycerol-3-phosphate dehydrogenase. sn-Glycerol 3-phosphate is transformed to a 1-acyl-sn-glycerol 3-phosphate (lysophosphatidic acid). This can be achieved by an sn-glycerol-3-phosphate acyltransferase that interacts either with a long-chain acyl-CoA or with an acyl-[acp]. The 1-acyl-sn-glycerol 3-phosphate is transformed into a 1,2-diacyl-sn-glycerol 3-phosphate (phosphatidic acid) through a 1-acylglycerol-3-phosphate O-acyltransferase. This compound is then converted into a CPD-diacylglycerol through a CTP phosphatidate cytididyltransferase. CPD-diacylglycerol can be transformed either into an L-1-phosphatidylserine or an L-1-phosphatidylglycerol-phosphate through a phosphatidylserine synthase or a phosphatidylglycerophosphate synthase, respectively. The L-1-phosphatidylserine transforms into L-1-phosphatidylethanolamine through a phosphatidylserine decarboxylase. On the other hand, L-1-phosphatidylglycerol-phosphate gets transformed into an L-1-phosphatidyl-glycerol through a phosphatidylglycerophosphatase. These 2 products combine to produce a cardiolipin and an ethanolamine. The L-1 phosphatidyl-glycerol can also interact with cardiolipin synthase resulting in a glycerol and a cardiolipin.

Steps
1. Dihydroxyacetone phosphate + Hydrogen Ion + NADPH => NADP + Glycerol 3-phosphate; catalyst: glycerol-3-phosphate dehydrogenase (aerobic) (gpsA); EC 1.1.1.94
2. Acyl carrier protein (acpP) + Glycerol 3-phosphate => Acyl carrier protein (acpP) + LPA(18:1(9Z)/0:0); catalyst: Glycerol-3-phosphate acyltransferase (plsB)
3. LPA(18:1(9Z)/0:0) + Stearoyl-CoA => Coenzyme A + DG(19:1(9Z)/18:1(9Z)/0:0); catalyst: 1-acyl-sn-glycerol-3-phosphate acyltransferase (plsC)
4. Cytidine triphosphate + Hydrogen Ion + DG(19:1(9Z)/18:1(9Z)/0:0) => CDP-DG(19:1(9Z)/18:1(9Z)) + Pyrophosphate; catalyst: Phosphatidate cytidylyltransferase (cdsA)
5. CDP-DG(19:1(9Z)/18:1(9Z)) + Glycerol 3-phosphate => Cytidine monophosphate + Hydrogen Ion + PGP(18:1(9Z)/18:1(9Z)); catalyst: CDP-diacylglycerol--glycerol-3-phosphate 3-phosphatidyltransferase (pgsA)
6. Water + PGP(18:1(9Z)/18:1(9Z)) => PG(18:1(9Z)/18:1(9Z)) + Phosphate; catalyst: phosphatidylglycerophosphatase (pgpB, pgpA)
7. CDP-DG(19:1(9Z)/18:1(9Z)) + L-Serine => Cytidine monophosphate + Hydrogen Ion + PS(19:iso/18:1(9Z)); catalyst: CDP-diacylglycerol--serine O-phosphatidyltransferase (pssA)
8. Acyl carrier protein (acpP) + LPA(18:1(9Z)/0:0) => Acyl carrier protein (acpP) + DG(19:1(9Z)/18:1(9Z)/0:0); catalyst: 1-acyl-sn-glycerol-3-phosphate acyltransferase (plsC)
9. Octadecenoyl-CoA (N-C18:1CoA) + Glycerol 3-phosphate => Coenzyme A + LPA(18:1(9Z)/0:0); catalyst: Glycerol-3-phosphate acyltransferase (plsB)
10. Hydrogen Ion + PS(16:0/14:1(9Z)) => Carbon dioxide + PE(15:0/15:0); catalyst: Phosphatidylserine decarboxylase proenzyme (psd)
11. PG(18:1(9Z)/18:1(9Z)) + PE(15:0/15:0) => Ethanolamine + CL(15:0cyclo/18:1(9Z)/18:1(9Z)/15:0cyclo); catalyst: cardiolipin synthase c (clsC)

Linked pathways
glycolysis and pyruvate dehydrogenase (SMP00807)

Proteins
1-acyl-sn-glycerol-3-phosphate acyltransferase (plsC, P26647); Glycerol-3-phosphate dehydrogenase [NAD(P)+] (gpsA, P0A6S7); Phosphatidylglycerophosphatase A (pgpA, P18200); CDP-diacylglycerol--serine O-phosphatidyltransferase (pssA, P23830); Acyl carrier protein (acpP, P0A6A8); Glycerol-3-phosphate acyltransferase (plsB, P0A7A7); CDP-diacylglycerol--glycerol-3-phosphate 3-phosphatidyltransferase (pgsA, P0ABF8); cardiolipin synthase c (clsC, P75919); Phosphatidate cytidylyltransferase (cdsA, P0ABG1); Phosphatidylserine decarboxylase proenzyme (psd, P0A8K1); Phosphatidylglycerophosphatase B (pgpB, P0A924)

Metabolites
CDP-DG(19:1(9Z)/18:1(9Z)); CL(15:0cyclo/18:1(9Z)/18:1(9Z)/15:0cyclo); Carbon dioxide; Coenzyme A; Cytidine monophosphate; Cytidine triphosphate; DG(19:1(9Z)/18:1(9Z)/0:0); Dihydroxyacetone phosphate; Ethanolamine; Glycerol 3-phosphate; Hydrogen Ion; L-Serine; LPA(18:1(9Z)/0:0); NADP; NADPH; Octadecenoyl-CoA (N-C18:1CoA); PE(15:0/15:0); PG(18:1(9Z)/18:1(9Z)); PGP(18:1(9Z)/18:1(9Z)); PS(16:0/14:1(9Z)); PS(19:iso/18:1(9Z)); Phosphate; Pyrophosphate; Stearoyl-CoA; Water

References
PMID 26443744, PMID 8041620, PMID 9278503, PMID 16738553, PMID 10074094, PMID 6251087, PMID 6997313, PMID 1557036, PMID 2995358, PMID 2002065, PMID 9205837, PMID 3042771, PMID 7610040, PMID 3003065, PMID 8195097, PMID 9097040, PMID 2846511, PMID 8940025

Pathway: Phospholipid Biosynthesis CL(15:0cycw5/18:1(9Z)/18:1(9Z)/15:0cycw5) (SMP0001189, PW001173)